lacAnaerobicNo3 (SBRG/MetPath): Membrane Lipid Metabolism
Organism: Escherichia coli str. K-12 substr. MG1655
41 reactions and 15 genes.

reaction | equation | compartment | EC | gene rule | PMID
Acetyl-CoA acyltransferase (hexadecanoyl-CoA), (r) | 3-Oxooctadecanoyl-CoA + CoA <=> Acetyl-CoA + Palmitoyl-CoA (n-C16:0CoA) | cytosol | - | fadI or fadA | -
Acetyl-CoA C-acetyltransferase | 2 Acetyl-CoA <=> Acetoacetyl-CoA + CoA | cytosol | 2.3.1.9 | atoB or fadI or fadA | -
3-hydroxyacyl-CoA dehydrogenase (acetoacetyl-CoA) | Acetoacetyl-CoA + H+ + NADH <=> (S)-3-Hydroxybutanoyl-CoA + NAD+ | cytosol | 1.1.1.35 | fadB or fadJ | -
3-hydroxyacyl-CoA dehydratase (3-hydroxybutanoyl-CoA) | (S)-3-Hydroxybutanoyl-CoA <=> Crotonoyl-CoA + H2O | cytosol | 4.2.1.150, 4.2.1.17, 4.2.1.55 | fadB or fadJ | -
Acyl-CoA dehydrogenase (butanoyl-CoA) | Butanoyl-CoA + FAD <=> Crotonoyl-CoA + FADH2 | cytosol | 1.3.3.6, 1.3.8.1, 1.3.8.7 | fadE | -
Acetyl-CoA C-acyltransferase (butanoyl-CoA) (r) | Acetyl-CoA + Butanoyl-CoA <=> 3-Oxohexanoyl-CoA + CoA | cytosol | 2.3.1.16, 2.3.1.9 | fadI or fadA | -
3-hydroxyacyl-CoA dehydrogenase (3-oxohexanoyl-CoA) | 3-Oxohexanoyl-CoA + H+ + NADH <=> (S)-3-Hydroxyhexanoyl-CoA + NAD+ | cytosol | 1.1.1.211, 1.1.1.35 | fadB or fadJ | -
3-hydroxyacyl-CoA dehydratase (3-hydroxyhexanoyl-CoA) | (S)-3-Hydroxyhexanoyl-CoA <=> H2O + Trans-Hex-2-enoyl-CoA | cytosol | 4.2.1.17, 4.2.1.74 | fadB or fadJ | -
Acyl-CoA dehydrogenase (hexanoyl-CoA) | FAD + Hexanoyl-CoA (n-C6:0CoA) <=> FADH2 + Trans-Hex-2-enoyl-CoA | cytosol | 1.3.99.3 | fadE | -
Acetyl-CoA C-acyltransferase (hexanoyl-CoA) (r) | Acetyl-CoA + Hexanoyl-CoA (n-C6:0CoA) <=> 3-Oxooctanoyl-CoA + CoA | cytosol | 2.3.1.9 | fadI or fadA | -
3-hydroxyacyl-CoA dehydrogenase (3-oxooctanoyl-CoA) | 3-Oxooctanoyl-CoA + H+ + NADH <=> (S)-3-Hydroxyoctanoyl-CoA + NAD+ | cytosol | 1.1.1.211, 1.1.1.35 | fadB or fadJ | -
3-hydroxyacyl-CoA dehydratase (3-hydroxyoctanoyl-CoA) | (S)-3-Hydroxyoctanoyl-CoA <=> H2O + Trans-Oct-2-enoyl-CoA | cytosol | 4.2.1.17, 4.2.1.74 | fadB or fadJ | -
Acyl-CoA dehydrogenase (octanoyl-CoA) | FAD + Octanoyl-CoA (n-C8:0CoA) <=> FADH2 + Trans-Oct-2-enoyl-CoA | cytosol | 1.3.3.6, 1.3.8.7, 1.3.8.8 | fadE | -
Acetyl-CoA C-acyltransferase (octanoyl-CoA) (r) | Acetyl-CoA + Octanoyl-CoA (n-C8:0CoA) <=> 3-Oxodecanoyl-CoA + CoA | cytosol | 2.3.1.16, 2.3.1.9 | fadI or fadA | -
3-hydroxyacyl-CoA dehydrogenase (3-oxodecanoyl-CoA) | 3-Oxodecanoyl-CoA + H+ + NADH <=> (S)-3-Hydroxydecanoyl-CoA + NAD+ | cytosol | 1.1.1.211, 1.1.1.35 | fadB or fadJ | -
3-hydroxyacyl-CoA dehydratase (3-hydroxydecanoyl-CoA) | (S)-3-Hydroxydecanoyl-CoA <=> Trans-Dec-2-enoyl-CoA + H2O | cytosol | 4.2.1.17, 4.2.1.74 | fadB or fadJ | -
Acyl-CoA dehydrogenase (decanoyl-CoA) | Decanoyl-CoA (n-C10:0CoA) + FAD <=> Trans-Dec-2-enoyl-CoA + FADH2 | cytosol | 1.3.99.3 | fadE | -
Acetyl-CoA C-acyltransferase (decanoyl-CoA) (r) | Acetyl-CoA + Decanoyl-CoA (n-C10:0CoA) <=> 3-Oxododecanoyl-CoA + CoA | cytosol | 2.3.1.9 | fadI or fadA | -
3-hydroxyacyl-CoA dehydrogenase (3-oxododecanoyl-CoA) | 3-Oxododecanoyl-CoA + H+ + NADH <=> (S)-3-Hydroxydodecanoyl-CoA + NAD+ | cytosol | 1.1.1.211, 1.1.1.35 | fadB or fadJ | -
3-hydroxyacyl-CoA dehydratase (3-hydroxydodecanoyl-CoA) | (S)-3-Hydroxydodecanoyl-CoA <=> Trans-Dodec-2-enoyl-CoA + H2O | cytosol | 4.2.1.17, 4.2.1.74 | fadB or fadJ | -
Acyl-CoA dehydrogenase (dodecanoyl-CoA) | Dodecanoyl-CoA (n-C12:0CoA) + FAD <=> Trans-Dodec-2-enoyl-CoA + FADH2 | cytosol | 1.3.3.6, 1.3.8.7, 1.3.8.8 | fadE | -
Acetyl-CoA C-acyltransferase (dodecanoyl-CoA) (r) | Acetyl-CoA + Dodecanoyl-CoA (n-C12:0CoA) <=> 3-Oxotetradecanoyl-CoA + CoA | cytosol | 2.3.1.16, 2.3.1.9 | fadI or fadA | -
3-hydroxyacyl-CoA dehydrogenase (3-oxotetradecanoyl-CoA) | 3-Oxotetradecanoyl-CoA + H+ + NADH <=> (S)-3-Hydroxytetradecanoyl-CoA + NAD+ | cytosol | 1.1.1.211, 1.1.1.35 | fadB or fadJ | -
3-hydroxyacyl-CoA dehydratase (3-hydroxytetradecanoyl-CoA) | (S)-3-Hydroxytetradecanoyl-CoA <=> H2O + Trans-Tetradec-2-enoyl-CoA | cytosol | 4.2.1.17, 4.2.1.74 | fadB or fadJ | -
Acyl-CoA dehydrogenase (tetradecanoyl-CoA) | FAD + Tetradecanoyl-CoA (n-C14:0CoA) <=> FADH2 + Trans-Tetradec-2-enoyl-CoA | cytosol | 1.3.3.6, 1.3.8.7, 1.3.8.8 | fadE | -
3-cis-2-trans-enoyl-CoA isomerase | Tetradecenoyl-CoA (n-C14:1CoA) <=> Trans-Tetradec-2-enoyl-CoA | cytosol | 5.3.3.8 | fadB | -
Acetyl-CoA C-acyltransferase (tetradecanoyl-CoA) (r) | Acetyl-CoA + Tetradecanoyl-CoA (n-C14:0CoA) <=> 3-Oxohexadecanoyl-CoA + CoA | cytosol | 2.3.1.155, 2.3.1.16, 2.3.1.9 | fadI or fadA | -
3-hydroxyacyl-CoA dehydrogenase (3-oxohexadecanoyl-CoA) | 3-Oxohexadecanoyl-CoA + H+ + NADH <=> (S)-3-Hydroxyhexadecanoyl-CoA + NAD+ | cytosol | 1.1.1.211, 1.1.1.35 | fadB or fadJ | -
3-hydroxyacyl-CoA dehydratase (3-hydroxyhexadecanoyl-CoA) | (S)-3-Hydroxyhexadecanoyl-CoA <=> H2O + Trans-Hexadec-2-enoyl-CoA | cytosol | 4.2.1.17, 4.2.1.74 | fadB or fadJ | -
Acyl-CoA dehydrogenase (hexadecanoyl-CoA) | FAD + Palmitoyl-CoA (n-C16:0CoA) <=> FADH2 + Trans-Hexadec-2-enoyl-CoA | cytosol | 1.3.3.6, 1.3.8.7, 1.3.8.8 | fadE | -
3-cis-2-trans-enoyl-CoA isomerase | Hexadecenoyl-CoA (n-C16:1CoA) <=> Trans-Hexadec-2-enoyl-CoA | cytosol | 5.3.3.8 | fadB | -
Acetyl-CoA carboxylase | Acetyl-CoA + ATP + Bicarbonate => ADP + H+ + Malonyl-CoA + Phosphate | cytosol | 6.4.1.2 | accA and accD and accB and accC | -
Malonyl-CoA-ACP transacylase | Acyl carrier protein + Malonyl-CoA <=> CoA + Malonyl-[acyl-carrier protein] | cytosol | 2.3.1.-, 2.3.1.0, 2.3.1.39 | acpP and fabD | -
Beta-ketoacyl-ACP synthase | Acetyl-ACP + H+ + Malonyl-[acyl-carrier protein] => Acyl carrier protein + Acetoacetyl-ACP + CO2 | cytosol | 2.3.1.-, 2.3.1.179, 2.3.1.180 | fabB or fabF | -
Acetyl-CoA ACP transacylase | Acyl carrier protein + Acetyl-CoA <=> Acetyl-ACP + CoA | cytosol | 2.3.1.-, 2.3.1.179, 2.3.1.180 | acpP and fabH | -
Beta-ketoacyl-ACP synthase (2) | Acetyl-CoA + H+ + Malonyl-[acyl-carrier protein] => Acetoacetyl-ACP + CO2 + CoA | cytosol | 2.3.1.180 | fabH | -
Malonyl-ACP decarboxylase | H+ + Malonyl-[acyl-carrier protein] => Acetyl-ACP + CO2 | cytosol | 2.3.1, 4.1.1.87 | fabB | -
Acyl-CoA dehydrogenase (octadecanoyl-CoA) | FAD + Stearoyl-CoA (n-C18:0CoA) <=> FADH2 + Trans-Octadec-2-enoyl-CoA | cytosol | - | fadE | -
3-cis-2-trans-enoyl-CoA isomerase | Octadecenoyl-CoA (n-C18:1CoA) <=> Trans-Octadec-2-enoyl-CoA | cytosol | 5.3.3.8 | fadB | -
3-hydroxyacyl-CoA dehydratase (3-hydroxyoctadecanoyl-CoA) | (S)-3-Hydroxyoctadecanoyl-CoA <=> H2O + Trans-Octadec-2-enoyl-CoA | cytosol | 4.2.1.134, 4.2.1.17 | fadB or fadJ | -
3-hydroxyacyl-CoA dehydrogenase (3-oxooctadecanoyl-CoA), peroxisomal | 3-Oxooctadecanoyl-CoA + H+ + NADH <=> (S)-3-Hydroxyoctadecanoyl-CoA + NAD+ | cytosol | 1.1.1.35 | fadB or fadJ | -

Genes: atoB, fadI, fadA, accA, accD, accB, accC, fadE, acpP, fabH, fadB, fadJ, fabB, fabF, fabD